One subsystem of EMBL GEMs Brevundimonas subvibrioides ATCC 15264, a genome-scale metabolic model of Brevundimonas subvibrioides ATCC 15264: 48 reactions and 18 genes.
The model file names no subsystems; reactions are grouped by the subsystem or pathway that their identifiers have in BiGG, VMH, KEGG or MetaCyc, so a group may be only a fragment of its pathway.

1. 3-deoxy -D-manno-octulosonic -acid 8-phosphate synthase, EC 2.5.1.55
   D-Arabinose 5-phosphate + H2O + Phosphoenolpyruvate → 3-Deoxy-D-manno-octulosonate 8-phosphate + Phosphate  (cytosol)
   Genes: WP_013269336.1

2. 3-deoxy-manno-octulosonate-8-phosphatase, EC 3.1.3.45
   H2O + 3-Deoxy-D-manno-octulosonate 8-phosphate → 3-Deoxy-D-manno-2-octulosonate + Phosphate  (cytosol)

3. 3-deoxy-manno-octulosonate cytidylyltransferase, EC 2.7.7.38
   CTP + 3-Deoxy-D-manno-2-octulosonate → CMP-3-deoxy-D-manno-octulosonate + Diphosphate  (cytosol)
   Genes: WP_013268014.1

4. 3-deoxy-D-manno-octulosonic acid transferase, EC 2.4.99.12
   CMP-3-deoxy-D-manno-octulosonate + 2,3,2'3'-Tetrakis(beta-hydroxymyristoyl)-D-glucosaminyl-1,6-beta-D-glucosamine 1,4'-bisphosphate → CMP + H+ + KDO-lipid IV(A)  (cytosol)
   Genes: WP_013269264.1

5. 3-deoxy-D-manno-octulosonic acid transferase, EC 2.4.99.13
   CMP-3-deoxy-D-manno-octulosonate + KDO-lipid IV(A) → CMP + H+ + KDO(2)-lipid IV(A)  (cytosol)
   Genes: WP_013269264.1

6. Endotoxin Synthesis (lauroyl transferase), EC 2.3.1.241
   Dodecanoyl-ACP (n-C12:0ACP) + KDO(2)-lipid IV(A) → Acyl carrier protein + KDO(2)-lipid IV(A) with laurate  (cytosol)
   Genes: WP_013269638.1

7. UDP-N-acetylglucosamine acyltransferase, EC 2.3.1.129
   (R)-3-Hydroxytetradecanoyl-[acyl-carrier protein] + UDP-N-acetyl-D-glucosamine ⇌ Acyl carrier protein + UDP-3-O-(3-hydroxytetradecanoyl)-N-acetylglucosamine  (cytosol)
   Genes: WP_013269897.1 or (WP_013269897.1 and WP_013270001.1)

8. UDP-2-N-acetylglucose-2,3-diamine acyltransferase
   (R)-3-Hydroxytetradecanoyl-[acyl-carrier protein] + UDP-2-N-acetylglucose-2,3-diamine ⇌ Acyl carrier protein + H+ + UDP-3-N-(3-hydroxytetradecanoyl)-2-N-acetylglucosediamine  (cytosol)
   Genes: WP_013269897.1

9. UDP-3-N-2-N-acetylglucosediamine deacetylase
   H2O + UDP-3-N-(3-hydroxytetradecanoyl)-2-N-acetylglucosediamine → Acetate + UDP-3-N-(3-hydroxytetradecanoyl)-glucose-2,3-diamine  (cytosol)

10. UDP-3-N-(3-hydroxymyristoyl)glucosediamine 2-N-acyltransferase
   (R)-3-Hydroxytetradecanoyl-[acyl-carrier protein] + UDP-3-N-(3-hydroxytetradecanoyl)-glucose-2,3-diamine → Acyl carrier protein + H+ + UDP-2,3-bis(3-hydroxytetradecanoyl)glucosediamine  (cytosol)
   Genes: WP_041762571.1

11. Lipid A disaccaride synthase (glucosediaminyl)
   2,3-Bis(3-hydroxytetradecanoyl)-beta-D-glucosediamine 1-phosphate + UDP-2,3-bis(3-hydroxytetradecanoyl)glucosediamine → H+ + UDP + Lipid A Disaccharide (glucosediaminyl)  (cytosol)
   Genes: WP_013269895.1

12. Tetraacyldisaccharide 4'kinase (glucosediaminyl)
   ATP + Lipid A Disaccharide (glucosediaminyl) → ADP + H+ + 2,3,2'3'-Tetrakis(beta-hydroxymyristoyl)-D-glucosaminyl-1,6-beta-D-glucosediaminyl 1,4'-bisphosphate  (cytosol)
   Genes: WP_013269263.1

13. 3-deoxy-D-manno-octulosonic acid transferase (glucosediaminyl)
   CMP-3-deoxy-D-manno-octulosonate + 2,3,2'3'-Tetrakis(beta-hydroxymyristoyl)-D-glucosaminyl-1,6-beta-D-glucosediaminyl 1,4'-bisphosphate → CMP + H+ + KDO-lipid IV(A) (glucosediaminyl)  (cytosol)

14. 3-deoxy-D-manno-octulosonic acid transferase (glucosediaminyl)
   CMP-3-deoxy-D-manno-octulosonate + KDO-lipid IV(A) (glucosediaminyl) → CMP + H+ + KDO(2)-lipid IV(A) (glucosediaminyl)  (cytosol)

15. Endotoxin Synthesis (lauroyl transferase) (glucosediaminyl)
   Dodecanoyl-ACP (n-C12:0ACP) + KDO(2)-lipid IV(A) (glucosediaminyl) → Acyl carrier protein + KDO(2)-lipid IV(A) with laurate (glucosediaminyl)  (cytosol)
   Genes: WP_013269638.1

16. Endotoxin Synthesis (myristoyl transferase) (glucosediaminyl)
   Myristoyl-ACP (n-C14:0ACP) + KDO(2)-lipid IV(A) with laurate (glucosediaminyl) → Acyl carrier protein + KDO(2)-lipid (A) (glucosediaminyl)  (cytosol)

17. Heptosyltransferase I (LPS core synthesis) (glucosediaminyl)
   ADP-L-glycero-D-manno-heptose + KDO(2)-lipid (A) (glucosediaminyl) → ADP + H+ + Heptosyl-kdo2-lipidA (glucosediaminyl)  (cytosol)

18. Heptosyltransferase II (LPS core synthesis) (glucosediaminyl)
   ADP-L-glycero-D-manno-heptose + Heptosyl-kdo2-lipidA (glucosediaminyl) → ADP + H+ + Heptosyl-heptosyl-kdo2-lipidA (glucosediaminyl)  (cytosol)
   Genes: WP_013267763.1

19. Glucosyltransferase (LPS core synthesis) (glucosediamine) (glucosyl-(1->4Hep1)-heptosyl-(1->3)-heptosyl-(1->5)-kdo2-lipidA)
   UDPglucose + Heptosyl-heptosyl-kdo2-lipidA (glucosediaminyl) → H+ + UDP + Glucosyl-heptosyl-heptosyl-kdo2-lipidA (glucosediamine)  (cytosol)

20. Heptosyltransferase (LPS core synthesis) (glucosediamine) (heptosyl-(1->3Hep2)-glucosyl-(1->4Hep1)-heptosyl-(1->3)-heptosyl-(1->5)-kdo2-lipidA)
   ADP-L-glycero-D-manno-heptose + Glucosyl-heptosyl-heptosyl-kdo2-lipidA (glucosediamine) → ADP + H+ + Heptosyl-glucosyl-heptosyl-heptosyl-kdo2-lipidA (glucosediamine)  (cytosol)

21. Geobacter metallireucens modelified lipid A transport via ABC system (periplasm)
   ATP [cytosol] + H2O [cytosol] + Heptosyl-glucosyl-heptosyl-heptosyl-kdo2-lipidA (glucosediamine) [cytosol] → ADP [cytosol] + H+ [cytosol] + Phosphate [cytosol] + Heptosyl-glucosyl-heptosyl-heptosyl-kdo2-lipidA (glucosediamine) [periplasm]
   Genes: WP_013269266.1

22. 4-amino-4-deoxy-L-arabinotransferase (LPS lipid A modification, periplasmic face of membrane))
   Undecaprenyl phosphate-4-amino-4-deoxy-L-arabinose + Heptosyl-glucosyl-heptosyl-heptosyl-kdo2-lipidA (glucosediamine) → Undecaprenyl phosphate + 4-Amino-4-deoxy-L-arabinose modified core oligosaccharide lipid A (G. metallireducens, variant 2)  (periplasm)
   Genes: WP_013270639.1

23. G. metallireducens core lipid A transport via ABC system (periplasm to extracellular)
   ATP [cytosol] + H2O [cytosol] + 4-Amino-4-deoxy-L-arabinose modified core oligosaccharide lipid A (G. metallireducens, variant 2) [periplasm] → ADP [cytosol] + H+ [cytosol] + Phosphate [cytosol] + 4-Amino-4-deoxy-L-arabinose modified core oligosaccharide lipid A (G. metallireducens, variant 2) [extracellular space]

24. Undecaprenyl phosphate transport (cytoplasm to periplasm)
   Undecaprenyl phosphate [periplasm] → Undecaprenyl phosphate [cytosol]

25. UDP-N-2,N-3-di-(3-hydroxyacyl)glucosediamine pyrophosphatase
   H2O + UDP-2,3-bis(3-hydroxytetradecanoyl)glucosediamine → 2 H+ + UMP + 2,3-Bis(3-hydroxytetradecanoyl)-beta-D-glucosediamine 1-phosphate  (cytosol)

26. UDP-3-O-acetylglucosamine deacetylase, EC 3.5.1.108
   H2O + UDP-3-O-(3-hydroxytetradecanoyl)-N-acetylglucosamine → Acetate + UDP-3-O-(3-hydroxytetradecanoyl)-D-glucosamine  (cytosol)
   Genes: WP_013270093.1

27. UDP-3-O-(3-hydroxymyristoyl)glucosamine acyltransferase, EC 2.3.1.191
   (R)-3-Hydroxytetradecanoyl-[acyl-carrier protein] + UDP-3-O-(3-hydroxytetradecanoyl)-D-glucosamine → Acyl carrier protein + H+ + UDP-2,3-bis(3-hydroxytetradecanoyl)glucosamine  (cytosol)
   Genes: WP_041762571.1

28. Lipid A disaccaride synthase, EC 2.4.1.182
   2,3-Bis(3-hydroxytetradecanoyl)-beta-D-glucosaminyl 1-phosphate + UDP-2,3-bis(3-hydroxytetradecanoyl)glucosamine → H+ + Lipid A Disaccharide + UDP  (cytosol)
   Genes: WP_013269895.1

29. Tetraacyldisaccharide 4'kinase, EC 2.7.1.130
   ATP + Lipid A Disaccharide → ADP + H+ + 2,3,2'3'-Tetrakis(beta-hydroxymyristoyl)-D-glucosaminyl-1,6-beta-D-glucosamine 1,4'-bisphosphate  (cytosol)
   Genes: WP_013269263.1

30. UDP-sugar hydrolase, EC 3.6.1.54
   H2O + UDP-2,3-bis(3-hydroxytetradecanoyl)glucosamine → 2 H+ + 2,3-Bis(3-hydroxytetradecanoyl)-beta-D-glucosaminyl 1-phosphate + UMP  (cytosol)

31. Endotoxin Synthesis (myristoyl transferase), EC 2.3.1.243
   KDO(2)-lipid IV(A) with laurate + Myristoyl-ACP (n-C14:0ACP) → Acyl carrier protein + KDO(2)-lipid (A)  (cytosol)

32. Heptosyltransferase I (LPS core synthesis), EC 2.4
   ADP-L-glycero-D-manno-heptose + KDO(2)-lipid (A) → ADP + H+ + Heptosyl-kdo2-lipidA  (cytosol)

33. Heptosyltransferase II (LPS core synthesis), EC 2
   ADP-L-glycero-D-manno-heptose + Heptosyl-kdo2-lipidA → ADP + H+ + Heptosyl-heptosyl-kdo2-lipidA  (cytosol)
   Genes: WP_013267763.1

34. Glucosyltransferase (LPS core synthesis) (glucosyl-(1->4Hep1)-heptosyl-(1->3)-heptosyl-(1->5)-kdo2-lipidA)
   Heptosyl-heptosyl-kdo2-lipidA + UDPglucose → H+ + UDP + Glucosyl-heptosyl-heptosyl-kdo2-lipidA  (cytosol)

35. Heptosyltransferase (LPS core synthesis) (heptosyl-(1->3Hep2)-glucosyl-(1->4Hep1)-heptosyl-(1->3)-heptosyl-(1->5)-kdo2-lipidA)
   ADP-L-glycero-D-manno-heptose + Glucosyl-heptosyl-heptosyl-kdo2-lipidA → ADP + H+ + Heptosyl-glucosyl-heptosyl-heptosyl-kdo2-lipidA  (cytosol)

36. Geobacter metallireucens modelified lipid A transport via ABC system (periplasm)
   ATP [cytosol] + H2O [cytosol] + Heptosyl-glucosyl-heptosyl-heptosyl-kdo2-lipidA [cytosol] → ADP [cytosol] + H+ [cytosol] + Phosphate [cytosol] + Heptosyl-glucosyl-heptosyl-heptosyl-kdo2-lipidA [periplasm]
   Genes: WP_013269266.1

37. 4-amino-4-deoxy-L-arabinotransferase (LPS lipid A modification, periplasmic face of membrane))
   Undecaprenyl phosphate-4-amino-4-deoxy-L-arabinose + Heptosyl-glucosyl-heptosyl-heptosyl-kdo2-lipidA → Undecaprenyl phosphate + 4-Amino-4-deoxy-L-arabinose modified core oligosaccharide lipid A (G. metallireducens, variant 1)  (periplasm)
   Genes: WP_013270639.1

38. G. metallireducens core lipid A transport via ABC system (periplasm to extracellular)
   ATP [cytosol] + H2O [cytosol] + 4-Amino-4-deoxy-L-arabinose modified core oligosaccharide lipid A (G. metallireducens, variant 1) [periplasm] → ADP [cytosol] + H+ [cytosol] + Phosphate [cytosol] + 4-Amino-4-deoxy-L-arabinose modified core oligosaccharide lipid A (G. metallireducens, variant 1) [extracellular space]

39. Sedoheptulose 7-phosphate isomerase, EC 5.3.1.28
   Sedoheptulose 7-phosphate → D-Glycero-D-manno-heptose 7-phosphate  (cytosol)

40. D-glycero-D-manno-heptose 7-phosphate kinase
   ATP + D-Glycero-D-manno-heptose 7-phosphate → ADP + D-Glycero-D-manno-heptose 1,7-bisphosphate + H+  (cytosol)
   Genes: WP_013269338.1

41. D-glycero-D-manno-heptose 1,7-bisphosphate phosphatase
   D-Glycero-D-manno-heptose 1,7-bisphosphate + H2O → D-Glycero-D-manno-heptose 1-phosphate + Phosphate  (cytosol)
   Genes: WP_013267749.1

42. D-glycero-D-manno-hepose 1-phosphate adenyltransferase, EC 2.7.7.70
   ATP + D-Glycero-D-manno-heptose 1-phosphate + H+ → ADP-D-glycero-D-manno-heptose + Diphosphate  (cytosol)
   Genes: WP_013269338.1

43. ADP-D-glycero-D-manno-heptose epimerase, EC 5.1.3.20
   ADP-D-glycero-D-manno-heptose → ADP-L-glycero-D-manno-heptose  (cytosol)
   Genes: WP_041762362.1

44. UDP-N-acetylglucosamine 3-dehydrogenase, NAD-dependent
   NAD+ + UDP-N-acetyl-D-glucosamine ⇌ H+ + NADH + UDP-2-acetamido-2-deoxy-alpha-D-ribo-hexopyranos-3-ulose  (cytosol)

45. UDP-2-acetamido-2-deoxy-alpha-D-ribo-hexopyranos-3-ulose 3-aminotransferase
   L-Glutamate + UDP-2-acetamido-2-deoxy-alpha-D-ribo-hexopyranos-3-ulose ⇌ 2-Oxoglutarate + UDP-2-N-acetylglucose-2,3-diamine  (cytosol)
   Genes: WP_013267750.1

46. UDP-4''-ketopentose:UDP-4-amino-4-deoxy-L-arabinose aminotransferase, EC 2.6.1.87
   L-Glutamate + UDP-4-keto-pyranose ⇌ 2-Oxoglutarate + Uridine 5''-diphospho-{beta}-4-deoxy-4-amino-L-arabinose  (cytosol)
   Genes: WP_013268182.1

47. UDP-glucuronate C-4'' decarboxylase, EC 1.1.1.305
   NAD+ + UDP-D-glucuronate → CO2 + NADH + UDP-4-keto-pyranose  (cytosol)

48. Transport (cytoplasm to periplasm)
   Undecaprenyl phosphate-4-amino-4-deoxy-L-arabinose [cytosol] → Undecaprenyl phosphate-4-amino-4-deoxy-L-arabinose [periplasm]

Genes: WP_041762362.1, WP_013269638.1, WP_013269266.1, WP_013269338.1, WP_013267749.1, WP_013267763.1, WP_013268014.1, WP_013269336.1, WP_013270639.1, WP_013269895.1, WP_013269264.1, WP_013269263.1, WP_041762571.1, WP_013267750.1, WP_013269897.1, WP_013270001.1, WP_013268182.1, WP_013270093.1

Subsystem: Lipopolysaccharide Biosynthesis / Recycling